filtered-Reactions.tbl (DriesClose/Validation-PaRMMoSaHN): incomplete reductive TCA cycle
Organism: an organism or community that the file does not name
5 reactions and 5 genes.

1. (S)-malate hydro-lyase (fumarate-forming) (rxn00799_c0), EC 4.2.1.2
   L-Malate <-> H2O + Fumarate  (cytosol)
   Genes: BCPNCO_01520 or BCPNCO_08550
   KEGG R01082; MetaNetX MNXR99705

2. Pyruvate:carbon-dioxide ligase (ADP-forming) (rxn00250_c0), EC 6.4.1.1
   Pyruvate + ATP + H2CO3 -> Phosphate + H+ + ADP + Oxaloacetate  (cytosol)
   Genes: BCPNCO_13535
   KEGG R00344; MetaNetX MNXR102391

3. pyruvate ferredoxin oxidoreductase (rxn05938_c0), EC 1.2.7.1, 1.2.7.2
   H+ + CO2 + Acetyl-CoA + 2 Reducedferredoxin <-> Pyruvate + CoA + 2 Oxidizedferredoxin  (cytosol)
   Genes: BCPNCO_11425 or BCPNCO_12770

4. PDH2 (rxn10951_c0), EC 1.2.7.1, 1.2.7.2
   2 H+ + Pyruvate + CoA + FMN -> CO2 + Acetyl-CoA + FMNH2  (cytosol)
   Genes: BCPNCO_11425 or BCPNCO_12770

5. 2-oxobutanoate:ferredoxin 2-oxidoreductase (CoA-propionylating) (rxn05940_c0), EC 1.2.7.1, 1.2.7.2
   CoA + 2-Oxobutyrate + 2 Oxidizedferredoxin -> H+ + CO2 + Propionyl-CoA + 2 Reducedferredoxin  (cytosol)
   Genes: BCPNCO_11425 or BCPNCO_12770